Lysine degradation in Sideroxydans lithotrophicus ES-1
Subsystem of KBase model GCF_000025705.1, a genome-scale metabolic model of Sideroxydans lithotrophicus ES-1. It holds 3 reactions and 2 genes.
The model file names no subsystems; reactions are grouped by the subsystem or pathway that their identifiers have in BiGG, VMH, KEGG or MetaCyc, so a group may be only a fragment of its pathway.

- L-Lysine + H+ → CO2 + Cadaverine in the cytosol. L-lysine carboxy-lyase (cadaverine-forming) (EC 4.1.1.18), encoded by SLIT_RS12690.
- 2-Oxo-6-aminocaproate → H2O + H+ + delta1-Piperideine-2-carboxylate in the cytosol. 6-Amino-2-oxohexanoate cyclation, no gene assigned.
- NADH + H+ + Crotonyl-CoA → NAD + Butyryl-CoA in the cytosol. Butanoyl-CoA:(acceptor) 2,3-oxidoreductase (EC 1.3.1.44, 1.3.8.1), encoded by SLIT_RS09315.

Genes: SLIT_RS12690, SLIT_RS09315